A KEGG organism pathway
Organism: Phaseolus vulgaris (common bean) (Eukaryotes > Plants > Eudicots > Pea family)
The steps and any description are KEGG's general ones. This genome's genes are matched to them by orthology.

Reaction sequence 1:
Step 1: Sulfate => Adenylyl sulfate. ATP + Sulfate <=> Diphosphate + Adenylyl sulfate (R00529, EC 2.7.7.4). Catalysed by 3'-phosphoadenosine 5'-phosphosulfate synthase: APS1 (137830755), APS2 (137837053).
Step 2: Adenylyl sulfate => Sulfite. AMP + Sulfite + Glutathione disulfide <=> Adenylyl sulfate + 2 Glutathione (R05717, EC 1.8.4.9). Catalysed by adenylyl-sulfate reductase (glutathione): 137806711, 137832221.
Step 3: Sulfite => Hydrogen sulfide. Hydrogen sulfide + 6 Oxidized ferredoxin + 3 H2O <=> Sulfite + 6 Reduced ferredoxin + 6 H+ (R00859, EC 1.8.7.1). Catalysed by sulfite reductase (ferredoxin): SIR (137832282).

Further reactions:
* Adenylyl sulfate => 3'-Phosphoadenylyl sulfate. ATP + Adenylyl sulfate <=> ADP + 3'-Phosphoadenylyl sulfate (R00509, EC 2.7.1.25). Catalysed by adenylylsulfate kinase: APK4 (137808223), 137810035, APK3 (137813943); 3'-phosphoadenosine 5'-phosphosulfate synthase: APS1, APS2.
* Hydrogen sulfide => L-Cysteine. O-Acetyl-L-serine + Hydrogen sulfide <=> L-Cysteine + Acetate (R00897, EC 2.5.1.47). Catalysed by cysteine synthase: 137806541, 137810378, 137826319, 137829883, 137829886, 137829940, 137831764; L-3-cyanoalanine synthase/ cysteine synthase: CYSC1 (137823751).

The pathway described above: Sulfur cycle - Phaseolus vulgaris (common bean)
KEGG pathway pvu01320
Class: Pathway map

Sulfur is one of the six most common chemical elements CHNOPS that constitute living organisms. This map shows a biogeochemical cycle of sulfur compounds and how different microorganisms are responsible for chemical transformations under different environments including atmospheric, hydrospheric and lithospheric environments. Details of chemical reactions and responsible enzymes are shown in map00920 for Sulfur metabolism. Here chemical transformations are represented by KEGG modules, including sulfur reduction from elemental sulfur to hydrogen sulfide by sulfur-reducing bacteria and archaea, sulfide oxidation from hydrogen sulfide to elemental sulfur by sulfur-oxidizing phototrophs, sulfur oxidataion from thiosulfate to sulfate by sulfur-oxidizing chemotrophs, dissimilatory sulfate reduction by sulfate-reducing bacteria and archaea, and assimilatory sulfate reduction by both prokaryotes and eukaryotes excluding animals.

Modules complete in this genome:
* Cysteine biosynthesis, serine => cysteine (M00021)
* Assimilatory sulfate reduction, plants, sulfate => H2S (M00987)
